Glycerophospholipid metabolism in Enterococcus faecium E1258
Subsystem of AGORA2 Enterococcus faecium E1258, a genome-scale metabolic model of Enterococcus faecium E1258, version 2.01. It holds 112 reactions and 20 genes.

reaction | equation | compartment | EC | gene rule | PMID
14-methyl-hexa-decanoyl-ACP[acyl-carrier-protein] transferase | 14-methyl-hexa-decanoyl-ACP + CoA ⇌ acyl carrier protein + fa12coa,Anteiso-C17:0 CoA Anteisoheptadecanoyl-CoA | cytosol | 2.3.1.180 | OGW_RS14950 or OGW_RS13230 | -
2-methylbutanoyl-CoA[acyl-carrier-protein] transferase | 2-methylbutanoyl-CoA(4-) + acyl carrier protein ⇌ 2-methylbutanoyl-ACP,2-methylbutyryl-ACP + CoA | cytosol | 2.3.1.180 | OGW_RS13230 or OGW_RS14950 | -
12-methyl-tetra-decanoyl-ACP[acyl-carrier-protein] transferase | 12-methyl-tetra-decanoyl-ACP + CoA ⇌ acyl carrier protein + fa4coa,Anteiso-C15:0 CoA Anteisopentadecanoyl-CoA | cytosol | 2.3.1.180 | OGW_RS13230 or OGW_RS14950 | -
2-methylpropionyl-CoA[acyl-carrier-protein] transferase | acyl carrier protein + isobutyryl-CoA(4-) ⇌ 2-methylpropionyl-ACP,isobutyryl-ACP + CoA | cytosol | 2.3.1.180 | OGW_RS14950 or OGW_RS13230 | -
14-methyl-pentadecanoyl-ACP[acyl-carrier-protein] transferase | 14-methyl-pentadecanoyl-ACP + CoA ⇌ acyl carrier protein + fa6coa,Iso-C16:0 CoA Isohexadecanoyl-CoA | cytosol | 2.3.1.180 | OGW_RS14950 or OGW_RS13230 | -
15-methyl-hexa-decanoyl-ACP[acyl-carrier-protein] transferase | 15-methyl-hexa-decanoyl-ACP + CoA ⇌ acyl carrier protein + fa11coa, Iso-C17:0 CoA Isoheptadecanoyl-CoA | cytosol | 2.3.1.180 | OGW_RS14950 or OGW_RS13230 | -
13-methyl-tetra-decanoyl-ACP[acyl-carrier-protein] transferase | 13-methyl-tetra-decanoyl-ACP + CoA ⇌ acyl carrier protein + fa3coa,Iso-C15:0 CoA Isopentadecanoyl-CoA | cytosol | 2.3.1.180 | OGW_RS13230 or OGW_RS14950 | -
12-methyl-tridecanoyl-ACP[acyl-carrier-protein] transferase | 12-methyl-tridecanoyl-ACP + CoA ⇌ acyl carrier protein + fa1coa,Iso-C14:0 CoA Isotetradecanoyl-CoA | cytosol | 2.3.1.180 | OGW_RS13230 or OGW_RS14950 | -
3-methylbutanoyl-CoA[acyl-carrier-protein] transferase | acyl carrier protein + Isovaleryl-CoA ⇌ 3-methylbutanoyl-ACP,isovaleryl-ACP + CoA | cytosol | 2.3.1.180 | OGW_RS13230 or OGW_RS14950 | -
hexadecanoyl-ACP[acyl-carrier-protein] transferase | CoA + Palmitoyl-ACP (n-C16:0ACP) ⇌ acyl carrier protein + Palmitoyl-CoA (n-C16:0CoA) | cytosol | 2.3.1.180 | OGW_RS14950 or OGW_RS13230 | -
stearyl-ACP[acyl-carrier-protein] transferase | CoA + Octadecanoyl-ACP (n-C18:0ACP) ⇌ acyl carrier protein + Stearoyl-CoA (n-C18:0CoA) | cytosol | 2.3.1.180 | OGW_RS13230 or OGW_RS14950 | -
tetradecanoyl-ACP[acyl-carrier-protein] transferase | CoA + Myristoyl-ACP (n-C14:0ACP) ⇌ acyl carrier protein + Tetradecanoyl-CoA (n-C14:0CoA) | cytosol | 2.3.1.180 | OGW_RS14950 or OGW_RS13230 | -
myristoyl-1-acylglycerol-3-phosphate O-acyltransferase | 1-tetradecanoyl-sn-glycerol 3-phosphate + Tetradecanoyl-CoA (n-C14:0CoA) → CoA + 1,2-ditetradecanoyl-sn-glycerol 3-phosphate | cytosol | 2.3.1.51 | OGW_RS17250 | -
CDP-diacylglycerol synthetase (n-C14:0) | CTP + H+ + 1,2-ditetradecanoyl-sn-glycerol 3-phosphate → CDP-1,2-ditetradecanoylglycerol + Diphosphate | cytosol | 2.7.7.41 | OGW_RS06770 | -
Phosphatidylglycerol synthase (n-C14:0) | CDP-1,2-ditetradecanoylglycerol + Glycerol 3-phosphate → CMP + H+ + Phosphatidylglycerophosphate (ditetradecanoyl, n-C14:0) | cytosol | 2.7.8.5 | OGW_RS13055 or OGW_RS17950 | -
stearoyl-1-acylglycerol-3-phosphate O-acyltransferase | 1-octadecanoyl-sn-glycerol 3-phosphate + Stearoyl-CoA (n-C18:0CoA) → CoA + 1,2-dioctadecanoyl-sn-glycerol 3-phosphate | cytosol | 2.3.1.51 | OGW_RS17250 | -
CDP-diacylglycerol synthetase (n-C18:0) | CTP + H+ + 1,2-dioctadecanoyl-sn-glycerol 3-phosphate → CDP-1,2-dioctadecanoylglycerol + Diphosphate | cytosol | 2.7.7.41 | OGW_RS06770 | -
Phosphatidylglycerol synthase (n-C18:0) | CDP-1,2-dioctadecanoylglycerol + Glycerol 3-phosphate → CMP + H+ + Phosphatidylglycerophosphate (dioctadecanoyl, n-C18:0) | cytosol | 2.7.8.5 | OGW_RS17950 or OGW_RS13055 | -
phosphatidylglycerol phosphate phosphatase (n-C18:0) | H2O + Phosphatidylglycerophosphate (dioctadecanoyl, n-C18:0) → Phosphatidylglycerol (dioctadecanoyl, n-C18:0) + phosphate | cytosol | 3.1.3.27 | - | -
stearoyl-cardiolipin synthase | 2 Phosphatidylglycerol (dioctadecanoyl, n-C18:0) ⇌ cardiolipin (tetraoctadecanoyl, n-C18:0) + Glycerol | cytosol | 2.7.8.- | OGW_RS07930 or OGW_RS12120 | -
myristoyl-cardiolipin synthase | 2 Phosphatidylglycerol (ditetradecanoyl, n-C14:0) ⇌ cardiolipin (tetratetradecanoyl, n-C14:0) + Glycerol | cytosol | 2.7.8.- | OGW_RS12120 or OGW_RS07930 | -
palmitoyl-cardiolipin synthase | 2 Phosphatidylglycerol (dihexadecanoyl, n-C16:0) ⇌ cardiolipin (tetrahexadecanoyl, n-C16:0) + Glycerol | cytosol | 2.7.8.- | OGW_RS12120 or OGW_RS07930 | -
anteisopentadecanoyl-cardiolipin synthase | 2 Phosphatidylglycerol (12-methyl-tetradecanoyl, anteiso-C15) ⇌ cardiolipin (12-methyl-tetradecanoyl, anteiso-C15) + Glycerol | cytosol | 2.7.8.- | OGW_RS07930 or OGW_RS12120 | -
anteisoheptadecanoyl-cardiolipin synthase | 2 Phosphatidylglycerol (14-methyl-hexadecanoyl, anteiso-C17) ⇌ cardiolipin (14-methyl-hexadecanoyl, anteiso-C17) + Glycerol | cytosol | 2.7.8.- | OGW_RS12120 or OGW_RS07930 | -
isotetradecanoyl-cardiolipin synthase | 2 Phosphatidylglycerol (12-methyltridecanoyl, iso-C14) ⇌ cardiolipin (12-methyl-tridecanoyl, iso-C14) + Glycerol | cytosol | 2.7.8.- | OGW_RS12120 or OGW_RS07930 | -
isopentadecanoyl-cardiolipin synthase | 2 Phosphatidylglycerol (13-methyltetradecanoyl, iso-C15) ⇌ cardiolipin (13-methyl-tetradecanoyl, iso-C15) + Glycerol | cytosol | 2.7.8.- | OGW_RS12120 or OGW_RS07930 | -
isohexadecanoyl-cardiolipin synthase | 2 Phosphatidylglycerol (14-methylpentadecanoyl, iso-C16) ⇌ cardiolipin (14-methyl-pentadecanoyl, iso-C16) + Glycerol | cytosol | 2.7.8.- | OGW_RS12120 or OGW_RS07930 | -
isoheptadecanoyl-cardiolipin synthase | 2 Phosphatidylglycerol (15-methyl-hexadecanoyl, iso-C17) ⇌ cardiolipin (15-methyl-hexadecanoyl, iso-C17) + Glycerol | cytosol | 2.7.8.- | OGW_RS12120 or OGW_RS07930 | -
Glycerol dehydrogenase | Glycerol + NAD+ → glycerone + H+ + NADH | cytosol | 1.1.1.6 | OGW_RS10100 or OGW_RS16515 | -
Glycerol Kinase | ATP + Glycerol → ADP + Glycerol 3-phosphate + H+ | cytosol | 2.7.1.30 | OGW_RS13075 | -
glycerol-3-phosphate acyltransferase (C12:0) | Dodecanoyl-ACP (n-C12:0ACP) + Glycerol 3-phosphate → 1-acyl-sn-glycerol 3-phosphate(2-) + acyl carrier protein | cytosol | 2.3.1.15 | OGW_RS11780 and OGW_RS14235 | -
1-tetradecanoyl-sn-glycerol 3-phosphate O-acyltransferase (n-C12:0) | 1-acyl-sn-glycerol 3-phosphate(2-) + Dodecanoyl-ACP (n-C12:0ACP) → acyl carrier protein + 1,2-didodecanoyl-sn-glycerol 3-phosphate | cytosol | 2.3.1.51 | OGW_RS17250 | -
CDP-diacylglycerol synthetase (n-C12:0) | CTP + H+ + 1,2-didodecanoyl-sn-glycerol 3-phosphate → CDP-1,2-didodecanoylglycerol + Diphosphate | cytosol | 2.7.7.41 | OGW_RS06770 | -
Phosphatidylglycerol synthase (n-C12:0) | CDP-1,2-didodecanoylglycerol + Glycerol 3-phosphate → CMP + H+ + Phosphatidylglycerophosphate (didodecanoyl, n-C12:0) | cytosol | 2.7.8.5 | OGW_RS13055 or OGW_RS17950 | -
glycerol-3-phosphate acyltransferase (C14:0) | Glycerol 3-phosphate + Myristoyl-ACP (n-C14:0ACP) → 1-tetradecanoyl-sn-glycerol 3-phosphate + acyl carrier protein | cytosol | 2.3.1.15 | OGW_RS14235 and OGW_RS11780 | -
1-tetradecanoyl-sn-glycerol 3-phosphate O-acyltransferase (n-C14:0) | 1-tetradecanoyl-sn-glycerol 3-phosphate + Myristoyl-ACP (n-C14:0ACP) → acyl carrier protein + 1,2-ditetradecanoyl-sn-glycerol 3-phosphate | cytosol | 2.3.1.51 | OGW_RS17250 | -
glycerol-3-phosphate acyltransferase (C14:1) | Glycerol 3-phosphate + cis-tetradec-7-enoyl-[acyl-carrier protein] (n-C14:1) → 1-tetradec-7-enoyl-sn-glycerol 3-phosphate + acyl carrier protein | cytosol | 2.3.1.15 | OGW_RS14235 and OGW_RS11780 | -
1-tetradec-7-enoyl-sn-glycerol 3-phosphate O-acyltransferase (n-C14:1) | 1-tetradec-7-enoyl-sn-glycerol 3-phosphate + cis-tetradec-7-enoyl-[acyl-carrier protein] (n-C14:1) → acyl carrier protein + 1,2-ditetradec-7-enoyl-sn-glycerol 3-phosphate | cytosol | 2.3.1.51 | OGW_RS17250 | -
CDP-diacylglycerol synthetase (n-C14:1) | CTP + H+ + 1,2-ditetradec-7-enoyl-sn-glycerol 3-phosphate → CDP-1,2-ditetradec-7-enoylglycerol + Diphosphate | cytosol | 2.7.7.41 | OGW_RS06770 | -
Phosphatidylglycerol synthase (n-C14:1) | CDP-1,2-ditetradec-7-enoylglycerol + Glycerol 3-phosphate → CMP + H+ + Phosphatidylglycerophosphate (ditetradec-7-enoyl, n-C14:1) | cytosol | 2.7.8.5 | OGW_RS17950 or OGW_RS13055 | -
glycerol-3-phosphate acyltransferase (C16:0) | Glycerol 3-phosphate + Palmitoyl-ACP (n-C16:0ACP) → 1-hexadecanoyl-sn-glycerol 3-phosphate + acyl carrier protein | cytosol | 2.3.1.15 | OGW_RS11780 and OGW_RS14235 | -
palmitoyl-1-acylglycerol-3-phosphate O-acyltransferase | 1-hexadecanoyl-sn-glycerol 3-phosphate + Palmitoyl-CoA (n-C16:0CoA) → CoA + 1,2-dihexadecanoyl-sn-glycerol 3-phosphate | cytosol | 2.3.1.51 | OGW_RS17250 | -
CDP-diacylglycerol synthetase (n-C16:0) | CTP + H+ + 1,2-dihexadecanoyl-sn-glycerol 3-phosphate → CDP-1,2-dihexadecanoylglycerol + Diphosphate | cytosol | 2.7.7.41 | OGW_RS06770 | -
Phosphatidylglycerol synthase (n-C16:0) | CDP-1,2-dihexadecanoylglycerol + Glycerol 3-phosphate → CMP + H+ + Phosphatidylglycerophosphate (dihexadecanoyl, n-C16:0) | cytosol | 2.7.8.5 | OGW_RS17950 or OGW_RS13055 | -
1-hexadecanoyl-sn-glycerol 3-phosphate O-acyltransferase (n-C16:0) | 1-hexadecanoyl-sn-glycerol 3-phosphate + Palmitoyl-ACP (n-C16:0ACP) → acyl carrier protein + 1,2-dihexadecanoyl-sn-glycerol 3-phosphate | cytosol | 2.3.1.51 | OGW_RS17250 | -
glycerol-3-phosphate acyltransferase (C16:1) | Glycerol 3-phosphate + cis-hexadec-9-enoyl-[acyl-carrier protein] (n-C16:1) → 1-hexadec-9-enoyl-sn-glycerol 3-phosphate + acyl carrier protein | cytosol | 2.3.1.15 | OGW_RS11780 and OGW_RS14235 | -
1-hexadec-7-enoyl-sn-glycerol 3-phosphate O-acyltransferase (n-C16:1) | 1-hexadec-9-enoyl-sn-glycerol 3-phosphate + cis-hexadec-9-enoyl-[acyl-carrier protein] (n-C16:1) → acyl carrier protein + 1,2-dihexadec-9-enoyl-sn-glycerol 3-phosphate | cytosol | 2.3.1.51 | OGW_RS17250 | -
CDP-diacylglycerol synthetase (n-C16:1) | CTP + H+ + 1,2-dihexadec-9-enoyl-sn-glycerol 3-phosphate → CDP-1,2-dihexadec-9-enoylglycerol + Diphosphate | cytosol | 2.7.7.41 | OGW_RS06770 | -
Phosphatidylglycerol synthase (n-C16:1) | CDP-1,2-dihexadec-9-enoylglycerol + Glycerol 3-phosphate → CMP + H+ + Phosphatidylglycerophosphate (dihexadec-9-enoyl, n-C16:1) | cytosol | 2.7.8.5 | OGW_RS13055 or OGW_RS17950 | -
glycerol-3-phosphate acyltransferase (C18:0) | Glycerol 3-phosphate + Octadecanoyl-ACP (n-C18:0ACP) → 1-octadecanoyl-sn-glycerol 3-phosphate + acyl carrier protein | cytosol | 2.3.1.15 | OGW_RS14235 and OGW_RS11780 | -
1-octadecanoyl-sn-glycerol 3-phosphate O-acyltransferase (n-C18:0) | 1-octadecanoyl-sn-glycerol 3-phosphate + Octadecanoyl-ACP (n-C18:0ACP) → acyl carrier protein + 1,2-dioctadecanoyl-sn-glycerol 3-phosphate | cytosol | 2.3.1.51 | OGW_RS17250 | -
glycerol-3-phosphate acyltransferase (C18:1) | Glycerol 3-phosphate + cis-octadec-11-enoyl-[acyl-carrier protein] (n-C18:1) → 1-octadec-11-enoyl-sn-glycerol 3-phosphate + acyl carrier protein | cytosol | 2.3.1.15 | OGW_RS11780 and OGW_RS14235 | -
1-octadec-7-enoyl-sn-glycerol 3-phosphate O-acyltransferase (n-C18:1) | 1-octadec-11-enoyl-sn-glycerol 3-phosphate + cis-octadec-11-enoyl-[acyl-carrier protein] (n-C18:1) → acyl carrier protein + 1,2-dioctadec-11-enoyl-sn-glycerol 3-phosphate | cytosol | 2.3.1.51 | OGW_RS17250 | -
CDP-diacylglycerol synthetase (n-C18:1) | CTP + H+ + 1,2-dioctadec-11-enoyl-sn-glycerol 3-phosphate → CDP-1,2-dioctadec-11-enoylglycerol + Diphosphate | cytosol | 2.7.7.41 | OGW_RS06770 | -
Phosphatidylglycerol synthase (n-C18:1) | CDP-1,2-dioctadec-11-enoylglycerol + Glycerol 3-phosphate → CMP + H+ + Phosphatidylglycerophosphate (dioctadec-11-enoyl, n-C18:1) | cytosol | 2.7.8.5 | OGW_RS13055 or OGW_RS17950 | -
anteisopentadecanoyl-glycerol-3-phosphate O-acyltransferase | fa4coa,Anteiso-C15:0 CoA Anteisopentadecanoyl-CoA + Glycerol 3-phosphate + H+ → 1-anteisopentadecanoyl-sn-glycerol 3-phosphate (12-methyl-tetradecanoyl, anteiso-C15) + CoA | cytosol | 2.3.1.15 | OGW_RS11780 and OGW_RS14235 | -
anteisopentadecanoyl-1-acylglycerol-3-phosphate O-acyltransferase | 1-anteisopentadecanoyl-sn-glycerol 3-phosphate (12-methyl-tetradecanoyl, anteiso-C15) + fa4coa,Anteiso-C15:0 CoA Anteisopentadecanoyl-CoA → CoA + H+ + 1,2-dianteisopentadecanoyl-sn-glycerol 3-phosphate (12-methyl-tetradecanoyl, anteiso-C15) | cytosol | 2.3.1.51 | OGW_RS17250 | -
anteisopentadecanoyl-phosphatidate cytidylyltransferase | CTP + H+ + 1,2-dianteisopentadecanoyl-sn-glycerol 3-phosphate (12-methyl-tetradecanoyl, anteiso-C15) → CDP-1,2-dianteisopentadecanoylglycerol (12-methyl-tetradecanoyl, anteiso-C15) + Diphosphate | cytosol | 2.7.7.41 | OGW_RS06770 | -
anteisopentadecanoyl-CDPdiacylglycerolsn-glycerol-3-phosphate 3-phosphatidyltransferase | CDP-1,2-dianteisopentadecanoylglycerol (12-methyl-tetradecanoyl, anteiso-C15) + Glycerol 3-phosphate → CMP + H+ + Phosphatidylglycerophosphate (12-methyl-tetradecanoyl, anteiso-C15) | cytosol | 2.7.8.5 | OGW_RS17950 or OGW_RS13055 | -
anteisoheptadecanoyl-glycerol-3-phosphate O-acyltransferase | fa12coa,Anteiso-C17:0 CoA Anteisoheptadecanoyl-CoA + Glycerol 3-phosphate → 1-anteisoheptadecanoyl-sn-glycerol 3-phosphate (14-methyl-hexadecanoyl, anteiso-C17) + CoA | cytosol | 2.3.1.15 | OGW_RS11780 and OGW_RS14235 | -
anteisoheptadecanoyl-1-acylglycerol-3-phosphate O-acyltransferase | 1-anteisoheptadecanoyl-sn-glycerol 3-phosphate (14-methyl-hexadecanoyl, anteiso-C17) + fa12coa,Anteiso-C17:0 CoA Anteisoheptadecanoyl-CoA → CoA + 1,2-dianteisoheptadecanoyl-sn-glycerol 3-phosphate (14-methyl-hexadecanoyl, anteiso-C17) | cytosol | 2.3.1.51 | OGW_RS17250 | -
anteisoheptadecanoyl-phosphatidate cytidylyltransferase | CTP + H+ + 1,2-dianteisoheptadecanoyl-sn-glycerol 3-phosphate (14-methyl-hexadecanoyl, anteiso-C17) → CDP-1,2-dianteisoheptadecanoylglycerol (14-methyl-hexadecanoyl, anteiso-C17) + Diphosphate | cytosol | 2.7.7.41 | OGW_RS06770 | -
anteisoheptadecanoyl-CDPdiacylglycerolsn-glycerol-3-phosphate 3-phosphatidyltransferase | CDP-1,2-dianteisoheptadecanoylglycerol (14-methyl-hexadecanoyl, anteiso-C17) + Glycerol 3-phosphate → CMP + H+ + Phosphatidylglycerophosphate (14-methyl-hexadecanoyl, anteiso-C17) | cytosol | 2.7.8.5 | OGW_RS13055 or OGW_RS17950 | -
anteisoheptadecanoyl-Phosphatidylglycerophosphate phosphohydrolase | H2O + Phosphatidylglycerophosphate (14-methyl-hexadecanoyl, anteiso-C17) → Phosphatidylglycerol (14-methyl-hexadecanoyl, anteiso-C17) + phosphate | cytosol | 3.1.3.27 | - | -
anteisoheptadecanoyl-CDPdiacylglycerol-serine O-phosphatidyltransferase | CDP-1,2-dianteisoheptadecanoylglycerol (14-methyl-hexadecanoyl, anteiso-C17) + L-serine → CMP + H+ + Phosphatidylserine (14-methyl-hexadecanoyl, anteiso-C17) | cytosol | 2.7.8.8 | - | -
anteisoheptadecanoyl-phosphatidylserine decarboxylase | H+ + Phosphatidylserine (14-methyl-hexadecanoyl, anteiso-C17) → CO2 + Phosphatidylethanolamine (14-methyl-hexadecanoyl, anteiso-C17) | cytosol | 4.1.1.65 | - | -
anteisoheptadecanoyl-phosphatidic acid phosphatase | H2O + 1,2-dianteisoheptadecanoyl-sn-glycerol 3-phosphate (14-methyl-hexadecanoyl, anteiso-C17) → 1,2-Dianteisoheptadecanoyl-sn-glycerol + phosphate | cytosol | 3.1.3.4 | - | -
anteisoheptadecanoyl-UDP-glucosyltransferase (monoglucosyl) | 1,2-Dianteisoheptadecanoyl-sn-glycerol + UDPglucose ⇌ H+ + Monoglucosyl-1,2 dianteisoheptadecanoylglycerol + UDP | cytosol | - | - | -
anteisoheptadecanoyl-UDP-glucosyltransferase (diglucosyl) | Monoglucosyl-1,2 dianteisoheptadecanoylglycerol + UDPglucose ⇌ Diglucosyl-1,2 dianteisoheptadecanoylglycerol + H+ + UDP | cytosol | - | - | -
anteisoheptadecanoyl-Diacylglycerol kinase | 1,2-Dianteisoheptadecanoyl-sn-glycerol + ATP → ADP + H+ + 1,2-dianteisoheptadecanoyl-sn-glycerol 3-phosphate (14-methyl-hexadecanoyl, anteiso-C17) | cytosol | 2.7.1.107 | OGW_RS07715 | -
isotetradecanoyl-glycerol-3-phosphate O-acyltransferase | Glycerol 3-phosphate + H+ + fa1coa,Iso-C14:0 CoA Isotetradecanoyl-CoA → 1-isotetradecanoyl-sn-glycerol 3-phosphate (12-methyl-tridecanoyl, iso-C14) + CoA | cytosol | 2.3.1.15 | OGW_RS14235 and OGW_RS11780 | -
isotetradecanoyl-1-acylglycerol-3-phosphate O-acyltransferase | 1-isotetradecanoyl-sn-glycerol 3-phosphate (12-methyl-tridecanoyl, iso-C14) + fa1coa,Iso-C14:0 CoA Isotetradecanoyl-CoA → CoA + H+ + 1,2-diisotetradecanoyl-sn-glycerol 3-phosphate (12-methyl-tridecanoyl, iso-C14) | cytosol | 2.3.1.51 | OGW_RS17250 | -
isotetradecanoyl-phosphatidate cytidylyltransferase | CTP + H+ + 1,2-diisotetradecanoyl-sn-glycerol 3-phosphate (12-methyl-tridecanoyl, iso-C14) → CDP-1,2-diisotetradecanoylglycerol (12-methyl-tridecanoyl, iso-C14) + Diphosphate | cytosol | 2.7.7.41 | OGW_RS06770 | -
isotetradecanoyl-CDPdiacylglycerolsn-glycerol-3-phosphate 3-phosphatidyltransferase | CDP-1,2-diisotetradecanoylglycerol (12-methyl-tridecanoyl, iso-C14) + Glycerol 3-phosphate → CMP + H+ + Phosphatidylglycerophosphate (12-methyltridecanoyl, iso-C14) | cytosol | 2.7.8.5 | OGW_RS13055 or OGW_RS17950 | -
isopentadecanoyl-glycerol-3-phosphate O-acyltransferase | Glycerol 3-phosphate + H+ + fa3coa,Iso-C15:0 CoA Isopentadecanoyl-CoA → 1-isopentadecanoyl-sn-glycerol 3-phosphate (13-methyl-tetradecanoyl, iso-C15) + CoA | cytosol | 2.3.1.15 | OGW_RS11780 and OGW_RS14235 | -
isopentadecanoyl-1-acylglycerol-3-phosphate O-acyltransferase | 1-isopentadecanoyl-sn-glycerol 3-phosphate (13-methyl-tetradecanoyl, iso-C15) + fa3coa,Iso-C15:0 CoA Isopentadecanoyl-CoA → CoA + H+ + 1,2-diisopentadecanoyl-sn-glycerol 3-phosphate (13-methyl-tetradecanoyl, iso-C15) | cytosol | 2.3.1.51 | OGW_RS17250 | -
isopentadecanoyl-phosphatidate cytidylyltransferase | CTP + H+ + 1,2-diisopentadecanoyl-sn-glycerol 3-phosphate (13-methyl-tetradecanoyl, iso-C15) → CDP-1,2-diisopentadecanoylglycerol (13-methyl-tetradecanoyl, iso-C15) + Diphosphate | cytosol | 2.7.7.41 | OGW_RS06770 | -
isopentadecanoyl-CDPdiacylglycerolsn-glycerol-3-phosphate 3-phosphatidyltransferase | CDP-1,2-diisopentadecanoylglycerol (13-methyl-tetradecanoyl, iso-C15) + Glycerol 3-phosphate → CMP + H+ + Phosphatidylglycerophosphate (13-methyltetradecanoyl, iso-C15) | cytosol | 2.7.8.5 | OGW_RS13055 or OGW_RS17950 | -
isohexadecanoyl-glycerol-3-phosphate O-acyltransferase | Glycerol 3-phosphate + H+ + fa6coa,Iso-C16:0 CoA Isohexadecanoyl-CoA → 1-isohexadecanoyl-sn-glycerol 3-phosphate (14-methyl-pentadecanoyl, iso-C16) + CoA | cytosol | 2.3.1.15 | OGW_RS11780 and OGW_RS14235 | -
isohexadecanoyl-1-acylglycerol-3-phosphate O-acyltransferase | 1-isohexadecanoyl-sn-glycerol 3-phosphate (14-methyl-pentadecanoyl, iso-C16) + fa6coa,Iso-C16:0 CoA Isohexadecanoyl-CoA → CoA + H+ + 1,2-diisohexadecanoyl-sn-glycerol 3-phosphate (14-methyl-pentadecanoyl, iso-C16) | cytosol | 2.3.1.51 | OGW_RS17250 | -
isohexadecanoyl-phosphatidate cytidylyltransferase | CTP + H+ + 1,2-diisohexadecanoyl-sn-glycerol 3-phosphate (14-methyl-pentadecanoyl, iso-C16) → CDP-1,2-diisohexadecanoylglycerol (14-methyl-pentadecanoyl, iso-C16) + Diphosphate | cytosol | 2.7.7.41 | OGW_RS06770 | -
isohexadecanoyl-CDPdiacylglycerolsn-glycerol-3-phosphate 3-phosphatidyltransferase | CDP-1,2-diisohexadecanoylglycerol (14-methyl-pentadecanoyl, iso-C16) + Glycerol 3-phosphate → CMP + H+ + Phosphatidylglycerophosphate (14-methylpentadecanoyl, iso-C16) | cytosol | 2.7.8.5 | OGW_RS17950 or OGW_RS13055 | -
isoheptadecanoyl-glycerol-3-phosphate O-acyltransferase | Glycerol 3-phosphate + fa11coa, Iso-C17:0 CoA Isoheptadecanoyl-CoA → 1-isoheptadecanoyl-sn-glycerol 3-phosphate (15-methyl-hexadecanoyl, iso-C17) + CoA | cytosol | 2.3.1.15 | OGW_RS14235 and OGW_RS11780 | -
isoheptadecanoyl-1-acylglycerol-3-phosphate O-acyltransferase | 1-isoheptadecanoyl-sn-glycerol 3-phosphate (15-methyl-hexadecanoyl, iso-C17) + fa11coa, Iso-C17:0 CoA Isoheptadecanoyl-CoA → CoA + 1,2-diisoheptadecanoyl-sn-glycerol 3-phosphate (15-methyl-hexadecanoyl, iso-C17) | cytosol | 2.3.1.51 | OGW_RS17250 | -
isoheptadecanoyl-phosphatidate cytidylyltransferase | CTP + H+ + 1,2-diisoheptadecanoyl-sn-glycerol 3-phosphate (15-methyl-hexadecanoyl, iso-C17) → CDP-1,2-diisoheptadecanoylglycerol (15-methyl-hexadecanoyl, iso-C17) + Diphosphate | cytosol | 2.7.7.41 | OGW_RS06770 | -
isoheptadecanoyl-CDPdiacylglycerolsn-glycerol-3-phosphate 3-phosphatidyltransferase | CDP-1,2-diisoheptadecanoylglycerol (15-methyl-hexadecanoyl, iso-C17) + Glycerol 3-phosphate → CMP + H+ + Phosphatidylglycerophosphate (15-methyl-hexadecanoyl, iso-C17) | cytosol | 2.7.8.5 | OGW_RS17950 or OGW_RS13055 | -
isoheptadecanoyl-Phosphatidylglycerophosphate phosphohydrolase | H2O + Phosphatidylglycerophosphate (15-methyl-hexadecanoyl, iso-C17) → Phosphatidylglycerol (15-methyl-hexadecanoyl, iso-C17) + phosphate | cytosol | 3.1.3.27 | - | -
isoheptadecanoyl-CDPdiacylglycerol-serine O-phosphatidyltransferase | CDP-1,2-diisoheptadecanoylglycerol (15-methyl-hexadecanoyl, iso-C17) + L-serine → CMP + H+ + Phosphatidylserine (15-methyl-hexadecanoyl, iso-C17) | cytosol | 2.7.8.8 | - | -
isoheptadecanoyl-phosphatidylserine decarboxylase | H+ + Phosphatidylserine (15-methyl-hexadecanoyl, iso-C17) → CO2 + Phosphatidylethanolamine (15-methyl-hexadecanoyl, iso-C17) | cytosol | 4.1.1.65 | - | -
isoheptadecanoyl-phosphatidic acid phosphatase | H2O + 1,2-diisoheptadecanoyl-sn-glycerol 3-phosphate (15-methyl-hexadecanoyl, iso-C17) → 1,2-Diisoheptadecanoyl-sn-glycerol + phosphate | cytosol | 3.1.3.4 | - | -
isoheptadecanoyl-Diacylglycerol kinase | 1,2-Diisoheptadecanoyl-sn-glycerol + ATP → ADP + H+ + 1,2-diisoheptadecanoyl-sn-glycerol 3-phosphate (15-methyl-hexadecanoyl, iso-C17) | cytosol | 2.7.1.107 | OGW_RS07715 | -
glycerol-3-phosphate cytidylyltransferase | CTP + Glycerol 3-phosphate + H+ → CDPglycerol + Diphosphate | cytosol | 2.7.7.39 | - | -
Glycerol-3-Phosphate Dehydrogenase (NAD) | Glycerol 3-phosphate + NAD+ ⇌ Dihydroxyacetone phosphate + H+ + NADH | cytosol | 1.1.1.94 | OGW_RS07860 or OGW_RS16365 | -
glycerol-3-phosphate dehydrogenase (NADP) | Glycerol 3-phosphate + NADP+ → Dihydroxyacetone phosphate + H+ + NADPH | cytosol | 1.1.1.94 | OGW_RS16365 or OGW_RS07860 | -
glycerol 3 phosphate oxidase | Glycerol 3-phosphate + O2 → Dihydroxyacetone phosphate + Hydrogen peroxide | cytosol | 1.1.3.21 | OGW_RS13070 | -
Phosphatidylserine syntase (n-C18:0) | CDP-1,2-dioctadecanoylglycerol + L-serine → CMP + H+ + phosphatidylserine (dioctadecanoyl, n-C18:0) | cytosol | 2.7.8.8 | - | -
Phosphatidylserine decarboxylase (n-C18:0) | H+ + phosphatidylserine (dioctadecanoyl, n-C18:0) → CO2 + phosphatidylethanolamine (dioctadecanoyl, n-C18:0) | cytosol | 4.1.1.65 | - | -
apolipoprotein N acyl transferase | Acetyl-CoA + H2O + 2,3,4,5-Tetrahydrodipicolinate ⇌ N Acetyl L 2 amino 6 oxopimelate + CoA | cytosol | 2.3.1.- | 1138892.3.718.peg | -
diacylglycerol kinase (n-C12:0) | 1,2-Diacyl-sn-glycerol (didodecanoyl, n-C12:0) + ATP → ADP + H+ + 1,2-didodecanoyl-sn-glycerol 3-phosphate | cytosol | 2.7.1.107 | OGW_RS07715 | -
diacylglycerol kinase (n-C14:0) | 1,2-Diacyl-sn-glycerol (ditetradecanoyl, n-C14:0) + ATP → ADP + H+ + 1,2-ditetradecanoyl-sn-glycerol 3-phosphate | cytosol | 2.7.1.107 | OGW_RS07715 | -
diacylglycerol kinase (n-C14:1) | 1,2-Diacyl-sn-glycerol (ditetradec-7-enoyl, n-C14:1) + ATP → ADP + H+ + 1,2-ditetradec-7-enoyl-sn-glycerol 3-phosphate | cytosol | 2.7.1.107 | OGW_RS07715 | -
diacylglycerol kinase (n-C16:0) | 1,2-Diacyl-sn-glycerol (dihexadecanoyl, n-C16:0) + ATP → ADP + H+ + 1,2-dihexadecanoyl-sn-glycerol 3-phosphate | cytosol | 2.7.1.107 | OGW_RS07715 | -
diacylglycerol kinase (n-C16:1) | 1,2-Diacyl-sn-glycerol (dihexadec-9-enoyl, n-C16:1) + ATP → ADP + H+ + 1,2-dihexadec-9-enoyl-sn-glycerol 3-phosphate | cytosol | 2.7.1.107 | OGW_RS07715 | -
diacylglycerol kinase (n-C18:0) | 1,2-Diacyl-sn-glycerol (dioctadecanoyl, n-C18:0) + ATP → ADP + H+ + 1,2-dioctadecanoyl-sn-glycerol 3-phosphate | cytosol | 2.7.1.107 | OGW_RS07715 | -
diacylglycerol kinase (n-C18:1) | 1,2-Diacyl-sn-glycerol (dioctadec-11-enoyl, n-C18:1) + ATP → ADP + H+ + 1,2-dioctadec-11-enoyl-sn-glycerol 3-phosphate | cytosol | 2.7.1.107 | OGW_RS07715 | -
Glycerophosphodiester Phosphodiesterase (Glycerophosphocholine) | sn-Glycero-3-phosphocholine + H2O → Choline + Glycerol 3-phosphate + H+ | cytosol | 3.1.4.2, 3.1.4.46 | OGW_RS15940 or OGW_RS07005 | -
Glycerophosphodiester phosphodiesterase (Glycerophosphoethanolamine) | sn-Glycero-3-phosphoethanolamine + H2O → Ethanolamine + Glycerol 3-phosphate + H+ | cytosol | 3.1.4.46 | OGW_RS07005 or OGW_RS15940 | -
Glycerophosphodiester phosphodiesterase (Glycerophosphoglycerol) | Glycerophosphoglycerol + H2O → Glycerol 3-phosphate + Glycerol + H+ | cytosol | 3.1.4.46 | OGW_RS07005 or OGW_RS15940 | -
anteisopentadecanoyl-Diacylglycerol kinase | 1,2-Dianteisopentadecanoyl-sn-glycerol + ATP → ADP + H+ + 1,2-dianteisopentadecanoyl-sn-glycerol 3-phosphate (12-methyl-tetradecanoyl, anteiso-C15) | cytosol | 2.7.1.107 | OGW_RS07715 | -
isohexadecanoyl-Diacylglycerol kinase | 1,2-Diisohexadecanoyl-sn-glycerol + ATP → ADP + H+ + 1,2-diisohexadecanoyl-sn-glycerol 3-phosphate (14-methyl-pentadecanoyl, iso-C16) | cytosol | 2.7.1.107 | OGW_RS07715 | -
isopentadecanoyl-Diacylglycerol kinase | 1,2-Diisopentadecanoyl-sn-glycerol + ATP → ADP + H+ + 1,2-diisopentadecanoyl-sn-glycerol 3-phosphate (13-methyl-tetradecanoyl, iso-C15) | cytosol | 2.7.1.107 | OGW_RS07715 | -
isotetradecanoyl-Diacylglycerol kinase | 1,2-Diisotetradecanoyl-sn-glycerol + ATP → ADP + H+ + 1,2-diisotetradecanoyl-sn-glycerol 3-phosphate (12-methyl-tridecanoyl, iso-C14) | cytosol | 2.7.1.107 | OGW_RS07715 | -